One subsystem of AGORA2 Acinetobacter baumannii OIFC189, a genome-scale metabolic model of Acinetobacter baumannii OIFC189, version 2.01: 8 reactions and 11 genes.

1. acetyl-CoA C-acyltransferase (butanoyl-CoA) (r), EC 2.3.1.16
   Acetyl-CoA + Butanoyl-CoA <-> 3-Oxohexanoyl-CoA + CoA  (cytosol)
   Genes: (ACIN5189_RS15455 or ACIN5189_RS11340 or ACIN5189_RS19665 or ACIN5189_RS11285 or ACIN5189_RS08690) or (ACIN5189_RS08690 or ACIN5189_RS09835 or ACIN5189_RS06830 or ACIN5189_RS11285 or ACIN5189_RS19665 or ACIN5189_RS09640 or ACIN5189_RS11340 or ACIN5189_RS15455)
   MetaNetX MNXR343

2. acetyl-CoA C-acyltransferase (hexanoyl-CoA) (r), EC 2.3.1.16
   Acetyl-CoA + Hexanoyl-CoA (n-C6:0CoA) <-> 3-Oxooctanoyl-CoA + CoA  (cytosol)
   Genes: ACIN5189_RS15455 or ACIN5189_RS11340 or ACIN5189_RS19665 or ACIN5189_RS08690 or ACIN5189_RS11285
   MetaNetX MNXR344

3. acetyl-CoA C-acyltransferase (octanoyl-CoA) (r), EC 2.3.1.16
   Acetyl-CoA + Octanoyl-CoA (n-C8:0CoA) <-> 3-Oxodecanoyl-CoA + CoA  (cytosol)
   Genes: ACIN5189_RS15455 or ACIN5189_RS11340 or ACIN5189_RS19665 or ACIN5189_RS08690 or ACIN5189_RS11285
   MetaNetX MNXR345

4. acetyl-CoA C-acyltransferase (decanoyl-CoA) (r), EC 2.3.1.16
   Acetyl-CoA + Decanoyl-CoA (n-C10:0CoA) <-> 3-Oxododecanoyl-CoA + CoA  (cytosol)
   Genes: ACIN5189_RS19665 or ACIN5189_RS11285 or ACIN5189_RS08690 or ACIN5189_RS15455 or ACIN5189_RS11340
   MetaNetX MNXR346

5. acetyl-CoA C-acyltransferase (dodecanoyl-CoA) (r), EC 2.3.1.16
   Acetyl-CoA + Dodecanoyl-CoA (n-C12:0CoA) <-> 3-Oxotetradecanoyl-CoA + CoA  (cytosol)
   Genes: ACIN5189_RS08690 or ACIN5189_RS11285 or ACIN5189_RS19665 or ACIN5189_RS11340 or ACIN5189_RS15455
   MetaNetX MNXR347

6. acetyl-CoA C-acyltransferase (tetradecanoyl-CoA) (r), EC 2.3.1.16
   Acetyl-CoA + Tetradecanoyl-CoA (n-C14:0CoA) <-> 3-oxopalmitoyl-CoA(4-) + CoA  (cytosol)
   Genes: ACIN5189_RS08690 or ACIN5189_RS11285 or ACIN5189_RS19665 or ACIN5189_RS11340 or ACIN5189_RS15455
   MetaNetX MNXR348

7. Acetyl Coenzyme A Acp Transacylase, EC 2.3.1.38
   acyl carrier protein + Acetyl-CoA <-> Acetyl-ACP + CoA  (cytosol)
   Genes: ACIN5189_RS05875 and unknown gene
   MetaNetX MNXR35617

8. Malonyl Coenzyme A-Acp Transacylase, EC 2.3.1.85
   acyl carrier protein + Malonyl-CoA <-> CoA + Malonyl-[acyl-carrier protein]  (cytosol)
   Genes: ACIN5189_RS07200 or ACIN5189_RS22015
   MetaNetX MNXR35619

Genes: ACIN5189_RS15455, ACIN5189_RS11340, ACIN5189_RS19665, ACIN5189_RS11285, ACIN5189_RS08690, ACIN5189_RS09835, ACIN5189_RS06830, ACIN5189_RS09640, ACIN5189_RS05875, ACIN5189_RS07200, ACIN5189_RS22015

Subsystem: Fatty acid oxidation